Pathway: Selenocompound metabolism - Chlamydia trachomatis F/SW4
KEGG pathway cfs00450
Organism: Chlamydia trachomatis F/SW4 (Prokaryotes > Bacteria > Chlamydiota > Chlamydia)
The steps and any description are KEGG's general ones. This genome's genes are matched to them by orthology.
Class: Metabolism > Metabolism of other amino acids

## Reactions
- L-Selenocysteine => L-Alanine + Hydrogen selenide. L-Selenocysteine + Reduced acceptor <=> Hydrogen selenide + L-Alanine + Acceptor (R03599, EC 4.4.1.16). Catalysed by cysteine desulfurase / selenocysteine lyase: sufS (FSW4_6991).
- L-Selenomethionine => Selenomethionyl-tRNA(Met). ATP + L-Selenomethionine + tRNA(Met) <=> AMP + Diphosphate + Selenomethionyl-tRNA(Met) (R04773, EC 6.1.1.10). Catalysed by methionyl-tRNA synthetase: metG (FSW4_0321).
- Selenite => Hydrogen selenide. Hydrogen selenide + 3 NADP+ + 3 H2O <=> Selenite + 3 NADPH + 5 H+ (R03596, EC 1.8.1.9). Catalysed by thioredoxin reductase (NADPH): trxB (FSW4_1001).
- Methylselenic acid => Methaneselenol. 2 NADPH + 2 H+ + Methylselenic acid <=> 2 NADP+ + 2 H2O + Methaneselenol (R09372, EC 1.8.1.9). Catalysed by thioredoxin reductase (NADPH): trxB.
